4 hydroxyphenylacetate catabolism in an organism or community that the file does not name
Subsystem of iSbBS512_1146 (pascalaldo/bigg_models_data), a genome-scale metabolic model of an organism or community that the file does not name. It holds 8 reactions and 7 genes.

reaction | equation | compartment | EC | gene rule | PMID
4 hydroxyphenylacetate 3 monooxygenase nadh | 4-Hydroxyphenylacetate + O2 + Nicotinamide adenine dinucleotide - reduced + H+ → 3-4-Dihydroxyphenylacetate + Nicotinamide adenine dinucleotide + H2O | cytosol | 1.14.14.9 | SbBS512_E4881 or SbBS512_E4882 | -
3 4 dihydroxyphenylacetate 2 3 dioxygenase | O2 + 3-4-Dihydroxyphenylacetate → H+ + 2-Hydroxy-5-carboxymethylmuconate-Semialdehyde | cytosol | 1.13.11.15 | SbBS512_E4888 | -
4 carboxy 2 hydroxymuconate 6 semialdehyde dehydrogenase | H2O + Nicotinamide adenine dinucleotide + 2-Hydroxy-5-carboxymethylmuconate-Semialdehyde → 2 H+ + Nicotinamide adenine dinucleotide - reduced + 5-Carboxymethyl-2-hydroxymuconate | cytosol | 1.1.1.312, 1.2.1.60 | SbBS512_E4889 | -
5 carboxymethyl 2 hydroxymuconate delta isomerase | 5-Carboxymethyl-2-hydroxymuconate → 5-Carboxy-2-oxohept-3-enedioate | cytosol | 5.3.3.10 | SbBS512_E4887 | -
5 carboxy 2 oxohept 3 enedioate decarboxylation | 5-Carboxy-2-oxohept-3-enedioate + H+ → CO2 + 2-Hydroxyhepta-2-4-dienedioate | cytosol | - | SbBS512_E4890 | -
4 hydroxyphenylacetate 3 monooxygenase FADH2 | 4-Hydroxyphenylacetate + O2 + Flavin adenine dinucleotide reduced → 3-4-Dihydroxyphenylacetate + Flavin adenine dinucleotide oxidized + H2O | cytosol | 1.14.14.9 | SbBS512_E4882 | -
4h2kpi Lyase | 4-Hydroxy-2-ketopimelate → Succinic semialdehyde + Pyruvate | cytosol | 4.1.2.52 | SbBS512_E4885 | -
Flavin NAD P H reductase | Flavin adenine dinucleotide oxidized + H+ + Nicotinamide adenine dinucleotide - reduced → Flavin adenine dinucleotide reduced + Nicotinamide adenine dinucleotide | cytosol | - | SbBS512_E4881 | -

Genes: SbBS512_E4889, SbBS512_E4888, SbBS512_E4890, SbBS512_E4881, SbBS512_E4882, SbBS512_E4887, SbBS512_E4885